Terpenoid backbone biosynthesis - Mycobacterium avium subsp. paratuberculosis E93
KEGG pathway mavu00900
Organism: Mycobacterium avium subsp. paratuberculosis E93 (Prokaryotes > Bacteria > Actinomycetota > Mycobacterium)
Projected from a reference pathway through KEGG orthologs, so not all of it need apply to this organism.
Class: Metabolism > Metabolism of terpenoids and polyketides

[C10-C20 isoprenoid biosynthesis, bacteria (module M00364, complete in this genome)]
(1) Dimethylallyl diphosphate + Isopentenyl diphosphate => Geranyl diphosphate. Dimethylallyl diphosphate + Isopentenyl diphosphate <=> Diphosphate + Geranyl diphosphate (R01658, EC 2.5.1.1). Catalysed by geranylgeranyl diphosphate synthase, type I: RE97_09570, RE97_03570; geranylgeranyl diphosphate synthase, type II: RE97_19720.
(2) Geranyl diphosphate + Isopentenyl diphosphate => trans,trans-Farnesyl diphosphate. Geranyl diphosphate + Isopentenyl diphosphate <=> Diphosphate + trans,trans-Farnesyl diphosphate (R02003, EC 2.5.1.10). Catalysed by geranylgeranyl diphosphate synthase, type I: RE97_09570, RE97_03570; geranylgeranyl diphosphate synthase, type II: RE97_19720.
(3) trans,trans-Farnesyl diphosphate + Isopentenyl diphosphate => Geranylgeranyl diphosphate. trans,trans-Farnesyl diphosphate + Isopentenyl diphosphate <=> Diphosphate + Geranylgeranyl diphosphate (R02061, EC 2.5.1.29). Catalysed by geranylgeranyl diphosphate synthase, type I: RE97_09570, RE97_03570; geranylgeranyl diphosphate synthase, type II: RE97_19720.

[C5 isoprenoid biosynthesis, non-mevalonate pathway (module M00096, partly present)]
(1) D-Glyceraldehyde 3-phosphate + Pyruvate <=> 1-Deoxy-D-xylulose 5-phosphate. Pyruvate + D-Glyceraldehyde 3-phosphate <=> 1-Deoxy-D-xylulose 5-phosphate + CO2 (R05636, EC 2.2.1.7). Catalysed by 1-deoxy-D-xylulose-5-phosphate synthase: RE97_04960.
(2) 1-Deoxy-D-xylulose 5-phosphate => 2-C-Methyl-D-erythritol 4-phosphate. 2-C-Methyl-D-erythritol 4-phosphate + NADP+ <=> 1-Deoxy-D-xylulose 5-phosphate + NADPH + H+ (R05688, EC 1.1.1.267). Catalysed by 1-deoxy-D-xylulose-5-phosphate reductoisomerase: RE97_04250.
(3) 2-C-Methyl-D-erythritol 4-phosphate => 4-(Cytidine 5'-diphospho)-2-C-methyl-D-erythritol. 2-C-Methyl-D-erythritol 4-phosphate + CTP <=> 4-(Cytidine 5'-diphospho)-2-C-methyl-D-erythritol + Diphosphate (R05633, EC 2.7.7.60). Catalysed by 2-C-methyl-D-erythritol 4-phosphate cytidylyltransferase: RE97_16850.
(4) 4-(Cytidine 5'-diphospho)-2-C-methyl-D-erythritol => 2-Phospho-4-(cytidine 5'-diphospho)-2-C-methyl-D-erythritol. Reaction R05634. No gene is listed for this step.
(5) 2-Phospho-4-(cytidine 5'-diphospho)-2-C-methyl-D-erythritol => 2-C-Methyl-D-erythritol 2,4-cyclodiphosphate. 2-Phospho-4-(cytidine 5'-diphospho)-2-C-methyl-D-erythritol <=> 2-C-Methyl-D-erythritol 2,4-cyclodiphosphate + CMP (R05637, EC 4.6.1.12). Catalysed by 2-C-methyl-D-erythritol 2,4-cyclodiphosphate synthase: RE97_16845.
(6) 2-C-Methyl-D-erythritol 2,4-cyclodiphosphate => 1-Hydroxy-2-methyl-2-butenyl 4-diphosphate. 2-C-Methyl-D-erythritol 2,4-cyclodiphosphate + 2 Reduced ferredoxin <=> 1-Hydroxy-2-methyl-2-butenyl 4-diphosphate + H2O + 2 Oxidized ferredoxin (R08689, EC 1.17.7.1). Catalysed by (E)-4-hydroxy-3-methylbut-2-enyl-diphosphate synthase: RE97_04260. Alternatively: 1-Hydroxy-2-methyl-2-butenyl 4-diphosphate + H2O + Oxidized flavodoxin <=> 2-C-Methyl-D-erythritol 2,4-cyclodiphosphate + Reduced flavodoxin (R10859, EC 1.17.7.3). Catalysed by (E)-4-hydroxy-3-methylbut-2-enyl-diphosphate synthase: RE97_04260.
(7) 1-Hydroxy-2-methyl-2-butenyl 4-diphosphate => Isopentenyl diphosphate. 1-Hydroxy-2-methyl-2-butenyl 4-diphosphate + 2 Reduced ferredoxin + 2 H+ <=> Isopentenyl diphosphate + 2 Oxidized ferredoxin + H2O (R05884, EC 1.17.7.4). Catalysed by 4-hydroxy-3-methylbut-2-en-1-yl diphosphate reductase: RE97_05620.
(8) Isopentenyl diphosphate <=> Dimethylallyl diphosphate (R01123, EC 5.3.3.2). Catalysed by isopentenyl-diphosphate Delta-isomerase: RE97_03520.

[Further reactions]
* Acetyl-CoA <=> Acetoacetyl-CoA. 2 Acetyl-CoA <=> CoA + Acetoacetyl-CoA (R00238, EC 2.3.1.9). Catalysed by acetyl-CoA C-acetyltransferase: RE97_06875, RE97_07020, RE97_00375, RE97_11260, RE97_10565, RE97_15250, RE97_16525, RE97_16630, RE97_16685, RE97_14730, RE97_07135.
* trans-Anhydromevalonate 5-phosphate => Isopentenyl phosphate. trans-Anhydromevalonate 5-phosphate <=> Isopentenyl phosphate + CO2 (R12895, EC 4.1.1.126). Catalysed by flavin prenyltransferase: RE97_10975.
* Geranyl diphosphate + Isopentenyl diphosphate => 2-cis,6-trans-Farnesyl diphosphate. Geranyl diphosphate + Isopentenyl diphosphate <=> 2-cis,6-trans-Farnesyl diphosphate + Diphosphate (R08528, EC 2.5.1.68). Catalysed by short-chain Z-isoprenyl diphosphate synthase: RE97_05525.
* 2-cis,6-trans-Farnesyl diphosphate => trans,octacis-Decaprenyl diphosphate. 2-cis,6-trans-Farnesyl diphosphate + 7 Isopentenyl diphosphate <=> trans,octacis-Decaprenyl diphosphate + 7 Diphosphate (R09244, EC 2.5.1.86). Catalysed by trans,polycis-decaprenyl diphosphate synthase: RE97_08405.
* 1-Hydroxy-2-methyl-2-butenyl 4-diphosphate => Dimethylallyl diphosphate. Dimethylallyl diphosphate + 2 Oxidized ferredoxin + H2O <=> 1-Hydroxy-2-methyl-2-butenyl 4-diphosphate + 2 Reduced ferredoxin + 2 H+ (R08210, EC 1.17.7.4). Catalysed by 4-hydroxy-3-methylbut-2-en-1-yl diphosphate reductase: RE97_05620.

[Modules complete in this genome]
* C10-C20 isoprenoid biosynthesis, bacteria (M00364)
* C10-C20 isoprenoid biosynthesis, archaea (M00365)
